cell in an organism or community that the file does not name (part 8 of 9)
Subsystem of Model Exported from COBRA Toolbox (SystemsBioinformatics/pub-data), a genome-scale metabolic model of an organism or community that the file does not name. It holds 1672 reactions and 769 genes.

1103. putative chloride-channel protein (CLt3_2pp)
   2 Chloride [periplasm] + H+ [cytosol] → 2 Chloride [cytosol] + H+ [periplasm]
   Genes: COBRAProtein714

1104. L-Prolinylglycine transport via diffusion (extracellular to periplasm) (PROGLYtex)
   L-Prolinylglycine [extracellular space] ⇌ L-Prolinylglycine [periplasm]

1105. ABC-transport protein, inner membrane component (PROGLYabcpp)
   ATP [cytosol] + H2O [cytosol] + L-Prolinylglycine [periplasm] → ADP [cytosol] + H+ [cytosol] + Phosphate [cytosol] + L-Prolinylglycine [cytosol]
   Genes: COBRAProtein358

1106. aminopeptidase N or leucyl aminopeptidase (AMPTASEPG)
   H2O + L-Prolinylglycine → Glycine + L-Proline  (cytosol)
   Genes: COBRAProtein141 or COBRAProtein142

1107. bifunctional enoyl-CoA hydratase/3-hydroxyacyl-CoA dehydrogenase (HACD7i), EC 1.1.1.211, 1.1.1.35
   (S)-3-Hydroxyhexadecanoyl-CoA + NAD+ → 3-Oxohexadecanoyl-CoA + H+ + NADH  (cytosol)
   Genes: COBRAProtein44

1108. D-glucuronat transport via diffusion (extracellular to periplasm) (GLCURtex)
   D-Glucuronate [extracellular space] ⇌ D-Glucuronate [periplasm]

1109. NAD(P) transhydrogenase (NADTRHD), EC 1.6.1.1, 1.6.1.2, 1.6.1.3
   NAD+ + NADPH → NADH + NADP+  (cytosol)
   Genes: COBRAProtein48 and COBRAProtein49 and COBRAProtein50

1110. homoserine kinase (HSK), EC 2.7.1.39
   ATP + L-Homoserine → ADP + H+ + O-Phospho-L-homoserine  (cytosol)
   Genes: COBRAProtein617

1111. threonine synthase (THRS), EC 4.2.3.1
   H2O + O-Phospho-L-homoserine → Phosphate + L-Threonine  (cytosol)
   Genes: COBRAProtein639

1112. polyphosphate kinase (PPK)
   ATP + Phosphate ⇌ ADP + Diphosphate  (cytosol)
   Genes: COBRAProtein351

1113. ammonium exchanger (NH4tpp)
   Ammonium [periplasm] ⇌ Ammonium [cytosol]
   Genes: COBRAProtein335

1114. Cyanide transport via diffusion (extracellular to periplasm) (CYANtex)
   Hydrogen cyanide [extracellular space] ⇌ Hydrogen cyanide [periplasm]

1115. hydrogen cyanide transport via proton symport (reversible) (CYANt2pp)
   Hydrogen cyanide [periplasm] + H+ [periplasm] → Hydrogen cyanide [cytosol] + H+ [cytosol]

1116. thiol:disulfide interchange protein DsbA precursor (DSBAO1)
   periplasmic protein disulfide isomerase I (reduced) [periplasm] + Ubiquinone-8 [cytosol] → periplasmic protein disulfide isomerase I (oxidized) [periplasm] + Ubiquinol-8 [cytosol]
   Genes: COBRAProtein136

1117. putative membrane transport ATPase (HG2abcpp)
   ATP [cytosol] + H2O [cytosol] + Hg2+ [cytosol] → ADP [cytosol] + H+ [cytosol] + Hg2+ [periplasm] + Phosphate [cytosol]
   Genes: COBRAProtein332

1118. mercury (Hg+2) transport via diffusion (extracellular to periplasm) (HG2tex)
   Hg2+ [extracellular space] ⇌ Hg2+ [periplasm]

1119. magnesium (Mg+2) transport via diffusion (extracellular to periplasm) (MG2tex)
   magnesium [extracellular space] ⇌ magnesium [periplasm]

1120. not applicable (MG2t3_2pp)
   2 H+ [cytosol] + magnesium [periplasm] ⇌ 2 H+ [periplasm] + magnesium [cytosol]

1121. Tartrate transport via diffusion (extracellular to periplasm) (TARTRtex)
   L-tartrate [extracellular space] ⇌ L-tartrate [periplasm]

1122. L-tartrate transport via proton symport (reversible) (TARTt2rpp)
   H+ [cytosol] + L-tartrate [cytosol] ⇌ H+ [periplasm] + L-tartrate [periplasm]

1123. N-acetyl-D-galactosamine 1-phosphate transport via diffusion (extracellular to periplasm) (ACGAL1Ptex)
   N-Acetyl-D-galactosamine 1-phosphate [extracellular space] ⇌ N-Acetyl-D-galactosamine 1-phosphate [periplasm]

1124. not applicable (ACGAL1PPpp), EC 3.1.3.10
   N-Acetyl-D-galactosamine 1-phosphate + H2O → N-Acetyl-D-galactosamine + Phosphate  (periplasm)

1125. N-acetyl-D-galactosamine transport via diffusion (extracellular to periplasm) (ACGALtex)
   N-Acetyl-D-galactosamine [extracellular space] ⇌ N-Acetyl-D-galactosamine [periplasm]

1126. copper (Cu+2) transport via diffusion (extracellular to periplasm) (CU2tex)
   Cu2+ [extracellular space] ⇌ Cu2+ [periplasm]

1127. metal transporter (CU2tpp)
   Cu2+ [periplasm] → Cu2+ [cytosol]
   Genes: COBRAProtein266

1128. putative membrane transport ATPase (CU2abcpp), EC 3.6.3, 3.6.3.4
   ATP [cytosol] + Cu2+ [cytosol] + H2O [cytosol] → ADP [cytosol] + Cu2+ [periplasm] + H+ [cytosol] + Phosphate [cytosol]
   Genes: COBRAProtein332

1129. uridine transport via diffusion (extracellular to periplasm) (URItex)
   Uridine [extracellular space] ⇌ Uridine [periplasm]

1130. IMP transport via diffusion (extracellular to periplasm) (IMPtex)
   IMP [extracellular space] ⇌ IMP [periplasm]

1131. IMP phosphatase (NTD11pp), EC 3.1.3.5, 3.1.3.99
   H2O + IMP → Inosine + Phosphate  (periplasm)
   Genes: COBRAProtein23 or COBRAProtein24

1132. inosine transport via diffusion (extracellular to periplasm) (INStex)
   Inosine [extracellular space] ⇌ Inosine [periplasm]

1133. Nicotinic acid transport via diffusion (extracellular to periplasm) (NACtex)
   Nicotinate [extracellular space] ⇌ Nicotinate [periplasm]

1134. not applicable (NACtpp)
   Nicotinate [periplasm] → Nicotinate [cytosol]

1135. nicotinate phosphoribosyltransferase (NAMNPP), EC 6.3.4.21
   ATP + H2O + Nicotinate + 5-Phospho-alpha-D-ribose 1-diphosphate → ADP + Nicotinate D-ribonucleotide + Phosphate + Diphosphate  (cytosol)
   Genes: COBRAProtein385

1136. putative nicotinate-nucleotide adenylyltransferase (NNATr), EC 2.7.7.1, 2.7.7.18
   ATP + H+ + Nicotinate D-ribonucleotide ⇌ Deamino-NAD+ + Diphosphate  (cytosol)
   Genes: COBRAProtein591

1137. NAD synthase (nh3) (NADS1), EC 6.3.1.5, 6.3.5.1
   ATP + Deamino-NAD+ + Ammonium → AMP + H+ + NAD+ + Diphosphate  (cytosol)
   Genes: COBRAProtein75

1138. L-lactate transport via diffusion (extracellular to periplasm) (L_LACtex)
   L-Lactate [extracellular space] ⇌ L-Lactate [periplasm]

1139. L-lactate transport via proton symport (periplasm) (L_LACt2rpp)
   H+ [periplasm] + L-Lactate [periplasm] ⇌ H+ [cytosol] + L-Lactate [cytosol]

1140. L-lactate dehydrogenase (L_LACD2), EC 1.1.2.3
   L-Lactate + Ubiquinone-8 → Pyruvate + Ubiquinol-8  (cytosol)
   Genes: COBRAProtein359

1141. D-serine transport via diffusion (extracellular to periplasm) (DSERtex)
   D-Serine [extracellular space] ⇌ D-Serine [periplasm]

1142. D-serine transport via proton symport (reversible) (DSERt2pp)
   H+ [periplasm] + D-Serine [periplasm] ⇌ H+ [cytosol] + D-Serine [cytosol]

1143. L-serine dehydratase (SERD_D), EC 4.3.1.18
   D-Serine → Ammonium + Pyruvate  (cytosol)
   Genes: COBRAProtein288 or COBRAProtein289 or COBRAProtein290 or COBRAProtein291

1144. DNA ligase or NADH pyrophosphatase (NADDP), EC 3.6.1.22, 3.6.1.9
   H2O + NAD+ → AMP + 2 H+ + NMN  (cytosol)
   Genes: COBRAProtein579 or COBRAProtein580

1145. putative nicotinate-nucleotide adenylyltransferase (NMNAT), EC 2.7.7.1, 2.7.7.18
   ATP + H+ + NMN → NAD+ + Diphosphate  (cytosol)
   Genes: COBRAProtein591

1146. not applicable (NMNDA), EC 3.5.1.42
   H2O + NMN → Ammonium + Nicotinate D-ribonucleotide  (cytosol)

1147. not applicable (NMNN), EC 3.2.2.14
   H2O + NMN → H+ + Nicotinamide + alpha-D-Ribose 5-phosphate  (cytosol)

1148. ribose-5-phosphate isomerase A (RPI), EC 5.3.1.6
   alpha-D-Ribose 5-phosphate ⇌ D-Ribulose 5-phosphate  (cytosol)
   Genes: COBRAProtein268

1149. 3,4-dihydroxy-2-butanone 4-phosphate synthase (DB4PS), EC 4.1.99.12
   D-Ribulose 5-phosphate → 3,4-dihydroxy-2-butanone 4-phosphate + Formate + H+  (cytosol)
   Genes: COBRAProtein584

1150. riboflavin synthase subunit alpha (RBFSa), EC 2.5.1.78, 2.5.1.9
   4-(1-D-Ribitylamino)-5-aminouracil + 3,4-dihydroxy-2-butanone 4-phosphate → 6,7-Dimethyl-8-(1-D-ribityl)lumazine + 2 H2O + Phosphate  (cytosol)
   Genes: COBRAProtein648

1151. 6,7-dimethyl-8-ribityllumazine synthase (RBFSb), EC 2.5.1.9
   2 6,7-Dimethyl-8-(1-D-ribityl)lumazine → 4-(1-D-Ribitylamino)-5-aminouracil + Riboflavin  (cytosol)
   Genes: COBRAProtein615

1152. arabinose-5-phosphate isomerase (A5PISO), EC 5.3.1.13
   D-Ribulose 5-phosphate ⇌ D-Arabinose 5-phosphate  (cytosol)
   Genes: COBRAProtein76

1153. ribulose-phosphate 3-epimerase (RPE), EC 5.1.3.1
   D-Ribulose 5-phosphate ⇌ D-Xylulose 5-phosphate  (cytosol)
   Genes: COBRAProtein725

1154. ribose-phosphate pyrophosphokinase (PRPPS), EC 2.7.6.1
   ATP + alpha-D-Ribose 5-phosphate ⇌ AMP + H+ + 5-Phospho-alpha-D-ribose 1-diphosphate  (cytosol)
   Genes: COBRAProtein746

1155. orotate phosphoribosyltransferase (ORPT), EC 2.4.2.10
   Orotidine 5'-phosphate + Diphosphate ⇌ Orotate + 5-Phospho-alpha-D-ribose 1-diphosphate  (cytosol)
   Genes: COBRAProtein677

1156. orotate transport via proton symport (reversible) (OROTt2rpp)
   H+ [periplasm] + Orotate [periplasm] ⇌ H+ [cytosol] + Orotate [cytosol]

1157. uracil phosphoribosyltransferase (UPPRT), EC 2.4.2.9
   5-Phospho-alpha-D-ribose 1-diphosphate + Uracil → Diphosphate + UMP  (cytosol)
   Genes: COBRAProtein700

1158. ATP phosphoribosyltransferase catalytic subunit (ATPPRT), EC 2.4.2.17
   ATP + 5-Phospho-alpha-D-ribose 1-diphosphate → Diphosphate + 1-(5-Phosphoribosyl)-ATP  (cytosol)
   Genes: COBRAProtein190

1159. phosphoribosyl-ATP pyrophosphatase (PRATPP), EC 3.6.1.31
   H2O + 1-(5-Phosphoribosyl)-ATP → H+ + Diphosphate + 1-(5-Phosphoribosyl)-AMP  (cytosol)
   Genes: COBRAProtein690

1160. phosphoribosyl-AMP cyclohydrolase (PRAMPC), EC 3.5.4.19
   H2O + 1-(5-Phosphoribosyl)-AMP → 1-(5-Phosphoribosyl)-5-[(5-phosphoribosylamino)methylideneamino]imidazole-4-carboxamide  (cytosol)
   Genes: COBRAProtein702

1161. 1-(5-phosphoribosyl)-5-[(5-  phosphoribosylamino)methylideneamino]imidazole-4-carboxamide isomerase (PRMICI), EC 5.3.1.16
   1-(5-Phosphoribosyl)-5-[(5-phosphoribosylamino)methylideneamino]imidazole-4-carboxamide ⇌ 5-[(5-phospho-1-deoxyribulos-1-ylamino)methylideneamino]-1-(5-phosphoribosyl)imidazole-4-carboxamide  (cytosol)
   Genes: COBRAProtein464

1162. nicotinate-nucleotide pyrophosphorylase (NNDPR), EC 2.4.2.19
   2 H+ + 5-Phospho-alpha-D-ribose 1-diphosphate + Quinolinate → CO2 + Nicotinate D-ribonucleotide + Diphosphate  (cytosol)
   Genes: COBRAProtein407

1163. guanine phosphoribosyltransferase (GUAPRT), EC 2.4.2.22, 2.4.2.7, 2.4.2.8
   Guanine + 5-Phospho-alpha-D-ribose 1-diphosphate → GMP + Diphosphate  (cytosol)
   Genes: COBRAProtein62

1164. XMP transport via diffusion (extracellular to periplasm) (XMPtex)
   Xanthosine 5'-phosphate [extracellular space] ⇌ Xanthosine 5'-phosphate [periplasm]

1165. XMP phosphatase (periplasmic) (NTD10pp), EC 3.1.3.5
   H2O + Xanthosine 5'-phosphate → Phosphate + Xanthosine  (periplasm)
   Genes: COBRAProtein23 or COBRAProtein24

1166. xanthosine transport via proton symport (reversible) (XTSNt2rpp)
   H+ [periplasm] + Xanthosine [periplasm] ⇌ H+ [cytosol] + Xanthosine [cytosol]
   Genes: COBRAProtein336

1167. xanthosine transport via diffusion (extracellular to periplasm) (XTSNtex)
   Xanthosine [extracellular space] ⇌ Xanthosine [periplasm]

1168. phosphate transporter ATP-binding protein or phosphate transport system permease protein or phosphate-binding periplasmic protein precursor (PIuabcpp), EC 3.6.3.27
   ATP [cytosol] + H2O [cytosol] + Phosphate [periplasm] → ADP [cytosol] + H+ [cytosol] + 2 Phosphate [cytosol]
   Genes: COBRAProtein466 or COBRAProtein467 or COBRAProtein468 or COBRAProtein469

1169. not applicable (ATPHs), EC 3.5.4.17, 3.5.4.18
   ATP + H2O + H+ → ITP + Ammonium  (cytosol)

1170. putative deoxyribonucleotide triphosphate pyrophosphatase (NTPP9), EC 3.6.1.-, 3.6.1.8, 3.6.1.9
   H2O + ITP → H+ + IMP + Diphosphate  (cytosol)
   Genes: COBRAProtein596

1171. inosine-5'-monophosphate dehydrogenase (IMPD), EC 1.1.1.205
   H2O + IMP + NAD+ → H+ + NADH + Xanthosine 5'-phosphate  (cytosol)
   Genes: COBRAProtein594

1172. XMP phosphatase (NTD10), EC 3.1.3.5
   H2O + Xanthosine 5'-phosphate → Phosphate + Xanthosine  (cytosol)
   Genes: COBRAProtein23 or COBRAProtein24

1173. ribosome-associated GTPase (NTP10), EC 3.6.1, 3.6.1.5
   H2O + ITP → H+ + IDP + Phosphate  (cytosol)
   Genes: COBRAProtein253

1174. adenylate kinase (ADK4)
   AMP + ITP ⇌ ADP + IDP  (cytosol)
   Genes: COBRAProtein294

1175. L-tyrosine transport via diffusion (extracellular to periplasm) (TYRtex)
   L-Tyrosine [extracellular space] ⇌ L-Tyrosine [periplasm]

1176. tyrosine/proton symporter (TYRt2rpp)
   H+ [periplasm] + L-Tyrosine [periplasm] → H+ [cytosol] + L-Tyrosine [cytosol]

1177. tyrosine abc transporter (TYRabcpp)
   ATP [cytosol] + H2O [cytosol] + L-Tyrosine [periplasm] → ADP [cytosol] + H+ [cytosol] + Phosphate [cytosol] + L-Tyrosine [cytosol]
   Genes: COBRAProtein167 and COBRAProtein168 and COBRAProtein169 and COBRAProtein170 and COBRAProtein171 and COBRAProtein172

1178. L-valine transport via diffusion (extracellular to periplasm) (VALtex)
   L-Valine [extracellular space] ⇌ L-Valine [periplasm]

1179. valine/proton symporter (VALt2rpp)
   H+ [periplasm] + L-Valine [periplasm] → H+ [cytosol] + L-Valine [cytosol]
   Genes: COBRAProtein722

1180. valine/proton antiporter (VALt3pp)
   H+ [periplasm] + L-Valine [cytosol] → H+ [cytosol] + L-Valine [periplasm]
   Genes: COBRAProtein235 or COBRAProtein236 or COBRAProtein237 or COBRAProtein238

1181. high-affinity branched-chain amino acid transport, ATP-binding protein or leucine/isoleucine/valine transporter ATP-binding subunit or leucine/isoleucine/valine transporter permease subunit or high-affinity branched-chain amino acid transport system, permease protein or leu/Ile/val-binding protein precursor (VALabcpp)
   ATP [cytosol] + H2O [cytosol] + L-Valine [periplasm] → ADP [cytosol] + H+ [cytosol] + Phosphate [cytosol] + L-Valine [cytosol]
   Genes: COBRAProtein167 and COBRAProtein168 and COBRAProtein169 and COBRAProtein170 and COBRAProtein171 and COBRAProtein172

1182. outer membrane lipoprotein (AGt3)
   silver [cytosol] + H+ [extracellular space] → silver [extracellular space] + H+ [cytosol]
   Genes: COBRAProtein213

1183. L-methionine R-oxide diffusion (extracellular) (METSOX2tex)
   L-methionine-R-sulfoxide [extracellular space] ⇌ L-methionine-R-sulfoxide [periplasm]

1184. not applicable (METSOX2abcpp)
   ATP [cytosol] + H2O [cytosol] + L-methionine-R-sulfoxide [periplasm] → ADP [cytosol] + H+ [cytosol] + L-methionine-R-sulfoxide [cytosol] + Phosphate [cytosol]

1185. bifunctional enoyl-CoA hydratase/3-hydroxyacyl-CoA dehydrogenase (HACD6i), EC 1.1.1.211, 1.1.1.35
   (S)-3-Hydroxytetradecanoyl-CoA + NAD+ → 3-Oxotetradecanoyl-CoA + H+ + NADH  (cytosol)
   Genes: COBRAProtein44

1186. spermidine transport via diffusion (extracellular to periplasm) (SPMDtex)
   Spermidine [extracellular space] ⇌ Spermidine [periplasm]

1187. spermidine export via proton symport (irreversible) (SPMDt2pp)
   H+ [periplasm] + Spermidine [periplasm] → H+ [cytosol] + Spermidine [cytosol]
   Genes: COBRAProtein66

1188. spermidine transport via ABC system (periplasm) (SPMDabcpp), EC 3.6.3.31
   ATP [cytosol] + H2O [cytosol] + Spermidine [periplasm] → ADP [cytosol] + H+ [cytosol] + Phosphate [cytosol] + Spermidine [cytosol]
   Genes: COBRAProtein85 and COBRAProtein86 and COBRAProtein87 and COBRAProtein88

1189. cytochrome ubiquinol oxidase subunit IV or cytochrome O ubiquinol oxidase or ubiquinol oxidase polypeptide I or putative ubiquinol oxidase polypeptide II (CYTBO3_4pp)
   4 H+ [cytosol] + 0.5 O2 [cytosol] + Ubiquinol-8 [cytosol] → H2O [cytosol] + 4 H+ [periplasm] + Ubiquinone-8 [cytosol]
   Genes: COBRAProtein303 or COBRAProtein92 or COBRAProtein93 or COBRAProtein94

1190. Acetate transport via diffusion (extracellular to periplasm) (ACtex)
   Acetate [extracellular space] ⇌ Acetate [periplasm]

1191. putative membrane transport protein (ACt4pp)
   Acetate [periplasm] + Sodium [periplasm] → Acetate [cytosol] + Sodium [cytosol]
   Genes: COBRAProtein59 Closed in the default model.

1192. Orotate transport via diffusion (extracellular to periplasm) (OROTtex)
   Orotate [extracellular space] ⇌ Orotate [periplasm]

1193. AMP phosphatase (periplasmic) (NTD7pp), EC 3.1.3.5
   AMP + H2O → Adenosine + Phosphate  (periplasm)
   Genes: COBRAProtein23 or COBRAProtein24

1194. adenosine transport via diffusion (extracellular to periplasm) (ADNtex)
   Adenosine [extracellular space] ⇌ Adenosine [periplasm]

1195. ethanol transport via diffusion (extracellular to periplasm) (ETOHtex)
   Ethanol [extracellular space] ⇌ Ethanol [periplasm]

1196. not applicable (ETOHt2rpp)
   Ethanol [periplasm] + H+ [periplasm] ⇌ Ethanol [cytosol] + H+ [cytosol]

1197. Glycerol-2-phosphate transport via diffusion (extracellular to periplasm) (GLYC2Ptex)
   Glycerol 2-phosphate [extracellular space] ⇌ Glycerol 2-phosphate [periplasm]

1198. glycerol-2-phosphate phosphatase (G2PPpp), EC 3.1.3.19
   Glycerol 2-phosphate + H2O → Glycerol + Phosphate  (periplasm)

1199. dCMP transport via diffusion (extracellular to periplasm) (DCMPtex)
   dCMP [extracellular space] ⇌ dCMP [periplasm]

1200. dCMP phosphatase (periplasmic) (NTD3pp), EC 3.1.3.5, 3.1.3.89
   dCMP + H2O → Deoxycytidine + Phosphate  (periplasm)
   Genes: COBRAProtein23 or COBRAProtein24

1201. deoxycytidine transport via diffusion (extracellular to periplasm) (DCYTtex)
   Deoxycytidine [extracellular space] ⇌ Deoxycytidine [periplasm]

1202. deoxycytidine transport via proton symport (reversible) (DCYTt2pp)
   Deoxycytidine [periplasm] + H+ [periplasm] ⇌ Deoxycytidine [cytosol] + H+ [cytosol]
   Genes: COBRAProtein336

1203. L-proline transport via diffusion (extracellular to periplasm) (PROtex)
   L-Proline [extracellular space] ⇌ L-Proline [periplasm]

1204. proline/proton symporter (PROt2rpp)
   H+ [periplasm] + L-Proline [periplasm] → H+ [cytosol] + L-Proline [cytosol]
   Genes: COBRAProtein165 Closed in the default model.

1205. putative periplasmic substrate-binding protein or putative binding-protein-dependent transport protein or putative ABC-transporter ATP-binding protein (PROabcpp)
   ATP [cytosol] + H2O [cytosol] + L-Proline [periplasm] → ADP [cytosol] + H+ [cytosol] + Phosphate [cytosol] + L-Proline [cytosol]
   Genes: (COBRAProtein317 and COBRAProtein318 and COBRAProtein319) or (COBRAProtein452 and COBRAProtein519 and COBRAProtein520 and COBRAProtein521) or (COBRAProtein522 and COBRAProtein523 and COBRAProtein524 and COBRAProtein525)

1206. D-fructose transport via diffusion (extracellular to periplasm) (FRUtex)
   D-Fructose [extracellular space] ⇌ D-Fructose [periplasm]

1207. LysE family efflux protein (HOMt2pp)
   H+ [periplasm] + L-Homoserine [cytosol] → H+ [cytosol] + L-Homoserine [periplasm]
   Genes: COBRAProtein236

1208. L-homoserine transport via diffusion (extracellular to periplasm) (HOMtex)
   L-Homoserine [extracellular space] ⇌ L-Homoserine [periplasm]

1209. cobalt (Co+2) transport via diffusion (extracellular to periplasm) (COBALT2tex)
   Co2+ [extracellular space] ⇌ Co2+ [periplasm]

1210. metal transporter (COBALT2tpp)
   Co2+ [periplasm] → Co2+ [cytosol]
   Genes: COBRAProtein266

1211. putative membrane transport ATPase (COBALT2abcpp)
   ATP [cytosol] + Co2+ [cytosol] + H2O [cytosol] → ADP [cytosol] + Co2+ [periplasm] + H+ [cytosol] + Phosphate [cytosol]
   Genes: COBRAProtein332

1212. ornithine transport via diffusion (extracellular to periplasm) (ORNtex)
   Ornithine [extracellular space] ⇌ Ornithine [periplasm]

1213. ornithine transport via ABC system (periplasm) (ORNabcpp), EC 3.6.3.21
   ATP [cytosol] + H2O [cytosol] + Ornithine [periplasm] → ADP [cytosol] + H+ [cytosol] + Ornithine [cytosol] + Phosphate [cytosol]
   Genes: COBRAProtein314 and COBRAProtein315 and COBRAProtein316

1214. Tetradecenoate transport via facilitated irreversible diffusion (extracellular to periplasm) (TTDCEAtexi)
   tetradecenoate (n-C14:1) [extracellular space] → tetradecenoate (n-C14:1) [periplasm]

1215. ribosome-associated GTPase (NTP3), EC 3.6.1.15, 3.6.1.5, 3.6.5.1
   GTP + H2O → GDP + H+ + Phosphate  (cytosol)
   Genes: COBRAProtein253

1216. sodium transport via diffusion (extracellular to periplasm) (NAtex)
   Sodium [extracellular space] ⇌ Sodium [periplasm]

1217. putative GTP pyrophosphokinase (GTPDPK), EC 2.7.6.5
   ATP + GTP → AMP + Guanosine 3'-diphosphate 5'-triphosphate + H+  (cytosol)
   Genes: COBRAProtein330

1218. Urea transport via diffusion (extracellular to periplasm) (UREAtex)
   Urea [extracellular space] ⇌ Urea [periplasm]

1219. Decanoate transport via diffusion (extracellular to periplasm) (DCAtex)
   Decanoate (n-C10:0) [extracellular space] ⇌ Decanoate (n-C10:0) [periplasm]

1220. decanoate transport via proton symport (reversible) (FA100t2rpp)
   Decanoate (n-C10:0) [cytosol] + H+ [cytosol] ⇌ Decanoate (n-C10:0) [periplasm] + H+ [periplasm]

1221. long-chain-fatty-acid--CoA ligase (FACOAL100t2pp)
   ATP [cytosol] + CoA [cytosol] + Decanoate (n-C10:0) [periplasm] + H+ [periplasm] → AMP [cytosol] + Decanoyl-CoA (n-C10:0CoA) [cytosol] + H+ [cytosol] + Diphosphate [cytosol]
   Genes: COBRAProtein16

1222. acyl-CoA dehydrogenase (decanoyl-CoA) (ACOAD4f), EC 1.3.99.3
   Decanoyl-CoA (n-C10:0CoA) + FAD ⇌ trans-Dec-2-enoyl-CoA + FADH2  (cytosol)
   Genes: COBRAProtein200 or COBRAProtein201

1223. bifunctional enoyl-CoA hydratase/3-hydroxyacyl-CoA dehydrogenase (ECOAH4), EC 4.2.1.17, 4.2.1.74
   (S)-3-Hydroxydecanoyl-CoA ⇌ trans-Dec-2-enoyl-CoA + H2O  (cytosol)
   Genes: COBRAProtein44

1224. decanoyl-CoA lyase (FACOAE100), EC 3.1.2.2
   Decanoyl-CoA (n-C10:0CoA) + H2O → CoA + Decanoate (n-C10:0) + H+  (cytosol)
   Genes: COBRAProtein137 or COBRAProtein138 or COBRAProtein139

1225. glucose transport via diffusion (extracellular to periplasm) (GLCtex)
   D-Glucose [extracellular space] ⇌ D-Glucose [periplasm]

1226. D-glucosamine transport via diffusion (extracellular to periplasm) (GAMtex)
   D-Glucosamine [extracellular space] ⇌ D-Glucosamine [periplasm]

1227. dGMP phosphatase (NTD8), EC 3.1.3.5, 3.1.3.89
   dGMP + H2O → Deoxyguanosine + Phosphate  (cytosol)
   Genes: COBRAProtein23 or COBRAProtein24

1228. deoxyguanosine transport via diffusion (extracellular to periplasm) (DGSNtex)
   Deoxyguanosine [extracellular space] ⇌ Deoxyguanosine [periplasm]

1229. not applicable (CO2tpp)
   CO2 [periplasm] ⇌ CO2 [cytosol]

1230. oxidoreductase or putative sulfite reductase (FADRx2), EC 1.5.1.30, 1.5.1.45
   FAD + H+ + NADPH → FADH2 + NADP+  (cytosol)
   Genes: COBRAProtein174 or COBRAProtein404

1231. dAMP transport via diffusion (extracellular to periplasm) (DAMPtex)
   dAMP [extracellular space] ⇌ dAMP [periplasm]

1232. dAMP phosphatase (periplasmic) (NTD6pp), EC 3.1.3.5, 3.1.3.89
   dAMP + H2O → Deoxyadenosine + Phosphate  (periplasm)
   Genes: COBRAProtein23 or COBRAProtein24

1233. 2-deoxyadenosine transport via proton symport (reversible) (DADNt2pp)
   Deoxyadenosine [periplasm] + H+ [periplasm] ⇌ Deoxyadenosine [cytosol] + H+ [cytosol]
   Genes: COBRAProtein336

1234. deoxyadenosine transport via diffusion (extracellular to periplasm) (DADNtex)
   Deoxyadenosine [extracellular space] ⇌ Deoxyadenosine [periplasm]

1235. superoxide production (quinone) (QMO2)
   2 O2 + Ubiquinol-8 → 2 H+ + 2 Superoxide anion + Ubiquinone-8  (cytosol)
   Genes: (COBRAProtein92 and COBRAProtein93 and COBRAProtein94) or (COBRAProtein95 and COBRAProtein96)

1236. superoxide dismutase [Mn] (SPODM), EC 1.15.1.1
   2 H+ + 2 Superoxide anion → Hydrogen peroxide + O2  (cytosol)
   Genes: COBRAProtein671 or COBRAProtein672

1237. bifunctional enoyl-CoA hydratase/3-hydroxyacyl-CoA dehydrogenase (HACD5i), EC 1.1.1.211, 1.1.1.35
   (S)-3-Hydroxydodecanoyl-CoA + NAD+ → 3-Oxododecanoyl-CoA + H+ + NADH  (cytosol)
   Genes: COBRAProtein44

1238. outer membrane lipoprotein (CUt3)
   Cu+ [cytosol] + H+ [extracellular space] → Cu+ [extracellular space] + H+ [cytosol]
   Genes: COBRAProtein213

1239. copper (Cu+1) transport via diffusion (extracellular to periplasm) (CUtex)
   Cu+ [extracellular space] ⇌ Cu+ [periplasm]

1240. copper resitance protein (CU1Opp), EC 1.16.3
   4 Cu+ + 4 H+ + O2 → 4 Cu2+ + 2 H2O  (periplasm)
   Genes: COBRAProtein512

1241. uracil transport via diffusion (extracellular to periplasm) (URAtex)
   Uracil [extracellular space] ⇌ Uracil [periplasm]

1242. xanthine/uracil family permease (URAt2pp_copy1)
   H+ [periplasm] + Uracil [periplasm] ⇌ H+ [cytosol] + Uracil [cytosol]
   Genes: COBRAProtein336

1243. dihydroxy-acid dehydratase (DHAD1), EC 4.2.1.9
   (R)-2,3-Dihydroxy-3-methylbutanoate → 3-Methyl-2-oxobutanoate + H2O  (cytosol)
   Genes: COBRAProtein43

1244. (R)-3-Hydroxybutanoate transport via diffusion (extracellular to periplasm) (BHBtex)
   (R)-3-hydroxybutanoate [extracellular space] ⇌ (R)-3-hydroxybutanoate [periplasm]

1245. adenylate kinase (ADK3), EC 2.7.4.10, 2.7.4.4
   AMP + GTP ⇌ ADP + GDP  (cytosol)
   Genes: COBRAProtein294

1246. Tetradecanoate transport via facilitated irreversible diffusion (extracellular to periplasm) (TTDCAtexi)
   tetradecanoate (n-C14:0) [extracellular space] → tetradecanoate (n-C14:0) [periplasm]

1247. Butyrate transport via diffusion (extracellular to periplasm) (BUTtex)
   Butyrate (n-C4:0) [extracellular space] ⇌ Butyrate (n-C4:0) [periplasm]

1248. putative short-chain fatty acids transporter (BUTt2rpp)
   Butyrate (n-C4:0) [periplasm] + H+ [periplasm] ⇌ Butyrate (n-C4:0) [cytosol] + H+ [cytosol]
   Genes: COBRAProtein227

1249. N-acetylmuramate transport via diffusion (extracellular to periplasm) (ACMUMtex)
   N-Acetylmuramate [extracellular space] → N-Acetylmuramate [periplasm]

1250. D-methionine transport via diffusion (extracellular to periplasm) (METDtex)
   D-Methionine [extracellular space] ⇌ D-Methionine [periplasm]

1251. ABC transport protein, ATP-binding component or ABC transport protein, inner membrane component (METDabcpp)
   ATP [cytosol] + H2O [cytosol] + D-Methionine [periplasm] → ADP [cytosol] + H+ [cytosol] + D-Methionine [cytosol] + Phosphate [cytosol]
   Genes: COBRAProtein264 or COBRAProtein265

1252. dihydroorotate dehydrogenase 2 (DHORD2)
   (S)-Dihydroorotate + Ubiquinone-8 → Orotate + Ubiquinol-8  (cytosol)
   Genes: COBRAProtein460

1253. sarcosine oxidase (SARCOX), EC 1.5.3.1
   H2O + O2 + Sarcosine → Formaldehyde + Glycine + Hydrogen peroxide  (cytosol)
   Genes: COBRAProtein729 and COBRAProtein730 and COBRAProtein731 and COBRAProtein732

1254. xanthine transport via diffusion (extracellular to periplasm) (XANtex)
   Xanthine [extracellular space] ⇌ Xanthine [periplasm]

1255. not applicable (XANtpp)
   Xanthine [periplasm] ⇌ Xanthine [cytosol]

1256. adenine transport via diffusion (extracellular to periplasm) (ADEtex)
   Adenine [extracellular space] ⇌ Adenine [periplasm]

1257. dGMP transport via diffusion (extracellular to periplasm) (DGMPtex)
   dGMP [extracellular space] ⇌ dGMP [periplasm]

1258. dGMP phosphatase (periplasmic) (NTD8pp), EC 3.1.3.5, 3.1.3.89
   dGMP + H2O → Deoxyguanosine + Phosphate  (periplasm)
   Genes: COBRAProtein23 or COBRAProtein24

1259. meso-2,6-Diaminoheptanedioate transport via diffusion (extracellular to periplasm) (26DAHtex)
   meso-2,6-Diaminoheptanedioate [extracellular space] ⇌ meso-2,6-Diaminoheptanedioate [periplasm]

1260. not applicable (DAPabcpp)
   meso-2,6-Diaminoheptanedioate [periplasm] + ATP [cytosol] + H2O [cytosol] → meso-2,6-Diaminoheptanedioate [cytosol] + ADP [cytosol] + H+ [cytosol] + Phosphate [cytosol]

1261. putative NADH dehydrogenase (NADH5)
   H+ + NADH + Ubiquinone-8 → NAD+ + Ubiquinol-8  (cytosol)
   Genes: COBRAProtein494

1262. biopolymer transport protein ExbD/TolR or putative outer membrane protein (ADOCBLtonex)
   Adenosylcobalamin [extracellular space] + H+ [periplasm] → Adenosylcobalamin [periplasm] + H+ [cytosol]
   Genes: COBRAProtein574 or COBRAProtein14

1263. putative hemin permease or periplasmic binding protein (ADOCBLabcpp)
   Adenosylcobalamin [periplasm] + ATP [cytosol] + H2O [cytosol] → Adenosylcobalamin [cytosol] + ADP [cytosol] + H+ [cytosol] + Phosphate [cytosol]
   Genes: COBRAProtein631 or COBRAProtein632

1264. TonB-dependent receptor for iron transport or biopolymer transport protein ExbD/TolR (FE3DHBZStonex)
   ferric 2,3-dihydroxybenzoylserine [extracellular space] + H+ [periplasm] → ferric 2,3-dihydroxybenzoylserine [periplasm] + H+ [cytosol]
   Genes: COBRAProtein13 and COBRAProtein35 and COBRAProtein14 and COBRAProtein15

1265. Fe-2,3-dihydroxybenzoylserine ABC transporter (FE3DHBZSabcpp)
   ATP [cytosol] + ferric 2,3-dihydroxybenzoylserine [periplasm] + H2O [cytosol] → ADP [cytosol] + ferric 2,3-dihydroxybenzoylserine [cytosol] + H+ [cytosol] + Phosphate [cytosol]
   Genes: COBRAProtein18 and COBRAProtein19 and COBRAProtein20

1266. not applicable (FE3DHBZR)
   ferric 2,3-dihydroxybenzoylserine → 2,3-dihydroxybenzoylserine + Fe3+  (cytosol)

1267. glycosyl hydrolase (GLDBRAN2), EC 2.4.1.18
   branching glycogen → Glycogen  (cytosol)
   Genes: COBRAProtein226

1268. GTP cyclohydrolase I (GTPCI), EC 3.5.4.16
   GTP + H2O → 2-Amino-4-hydroxy-6-(erythro-1,2,3-trihydroxypropyl)dihydropteridine triphosphate + Formate + H+  (cytosol)

1269. Dihydroneopterin triphosphate pyrophosphatase (DNTPPA), EC 3.6.1.67
   2-Amino-4-hydroxy-6-(erythro-1,2,3-trihydroxypropyl)dihydropteridine triphosphate + H2O → Dihydroneopterin monophosphate + H+ + Diphosphate  (cytosol)

1270. not applicable (DNMPPA), EC 3.6.1, 3.6.1.-
   Dihydroneopterin monophosphate + H2O → Dihydroneopterin + Phosphate  (cytosol)

1271. dihydroneopterin aldolase (DHNPA2r), EC 4.1.2.25
   Dihydroneopterin → 6-hydroxymethyl dihydropterin + Glycolaldehyde  (cytosol)
   Genes: COBRAProtein323

1272. 2-amino-4-hydroxy-6- hydroxymethyldihydropteridine pyrophosphokinase (HPPK2), EC 2.7.6.3
   6-hydroxymethyl dihydropterin + ATP → 6-hydroxymethyl-dihydropterin pyrophosphate + AMP + H+  (cytosol)
   Genes: COBRAProtein439

1273. glycoladehyde dehydrogenase (GCALDD), EC 1.2.1.21
   Glycolaldehyde + H2O + NAD+ → Glycolate + 2 H+ + NADH  (cytosol)
   Genes: COBRAProtein283 or COBRAProtein284 or COBRAProtein285 or COBRAProtein282 or COBRAProtein79 or COBRAProtein77 or COBRAProtein3 or COBRAProtein80

1274. nickel transport via diffusion (extracellular to periplasm) (NI2tex)
   nickel [extracellular space] ⇌ nickel [periplasm]

1275. metal transporter (NI2tpp)
   nickel [periplasm] → nickel [cytosol]
   Genes: COBRAProtein518

1276. CMP transport via diffusion (extracellular to periplasm) (CMPtex)
   CMP [extracellular space] ⇌ CMP [periplasm]

1277. CO2 transport via diffusion (extracellular to periplasm) (CO2tex)
   CO2 [extracellular space] ⇌ CO2 [periplasm]

1278. bifunctional enoyl-CoA hydratase/3-hydroxyacyl-CoA dehydrogenase (HACD4i), EC 1.1.1.211, 1.1.1.35
   (S)-3-Hydroxydecanoyl-CoA + NAD+ → 3-Oxodecanoyl-CoA + H+ + NADH  (cytosol)
   Genes: COBRAProtein44

1279. NADH-ubiquinone oxidoreductase chain 3 or NADH dehydrogenase subunit B or NADH dehydrogenase subunit D or NADH dehydrogenase subunit E or respiratory-chain NADH dehydrogenase, 51 kDa subunit or NADH dehydrogenase subunit G or NADH dehydrogenase subunit H or NADH dehydrogenase subunit I or NADH-ubiquinone oxidoreductase, chain J or NADH dehydrogenase subunit K or NADH-ubiquinone oxidoreductase, chain L or NADH dehydrogenase subunit M or NADH dehydrogenase subunit N (NADH16pp), EC 1.6.5.3
   4 H+ [cytosol] + NADH [cytosol] + Ubiquinone-8 [cytosol] → 3 H+ [periplasm] + NAD+ [cytosol] + Ubiquinol-8 [cytosol]
   Genes: COBRAProtein239 or COBRAProtein240 or COBRAProtein241 or COBRAProtein242 or COBRAProtein243 or COBRAProtein244 or COBRAProtein245 or COBRAProtein246 or COBRAProtein247 or COBRAProtein248 or COBRAProtein249 or COBRAProtein250 or COBRAProtein251

1280. zinc (Zn+2) transport via diffusion (extracellular to periplasm) (Zn2tex)
   Zinc [extracellular space] ⇌ Zinc [periplasm]

1281. putative periplasmic solute binding protein or putative ABC transporter permease protein (ZNabcpp), EC 3.6.3.5
   ATP [cytosol] + H2O [cytosol] + Zinc [periplasm] → ADP [cytosol] + H+ [cytosol] + Phosphate [cytosol] + Zinc [cytosol]
   Genes: COBRAProtein348 or COBRAProtein349

1282. putative membrane transport ATPase (ZN2abcpp), EC 3.6.3.5
   ATP [cytosol] + H2O [cytosol] + Zinc [cytosol] → ADP [cytosol] + H+ [cytosol] + Phosphate [cytosol] + Zinc [periplasm]
   Genes: COBRAProtein332

1283. metal transporter (ZN2tpp)
   Zinc [periplasm] → Zinc [cytosol]
   Genes: COBRAProtein266

1284. superoxide anion transport via diffusion (extracellular to periplasm) (O2Stex)
   Superoxide anion [extracellular space] ⇌ Superoxide anion [periplasm]

1285. putative superoxide dismutase (SPODMpp), EC 1.15.1.1
   2 H+ + 2 Superoxide anion → Hydrogen peroxide + O2  (periplasm)
   Genes: COBRAProtein140

1286. 3-isopropylmalate dehydrogenase (IPMD), EC 1.1.1.85
   3-Carboxy-2-hydroxy-4-methylpentanoate + NAD+ → 3-Carboxy-4-methyl-2-oxopentanoate + H+ + NADH  (cytosol)
   Genes: COBRAProtein645

1287. 3-isopropylmalate dehydrogenase (OMCDC), EC 1.1.1.85
   3-Carboxy-4-methyl-2-oxopentanoate + H+ → 4-Methyl-2-oxopentanoate + CO2  (cytosol)
   Genes: COBRAProtein645

1288. Passive release of heme from hemoglobin (HMGLBNHS)
   Hemoglobin → Hemoglobin minus heme + 4 Protoheme  (extracellular space)

1289. putative ferric siderophore receptor or biopolymer transport protein BhuR/ExbBD/TonB (PHEMEtonex)
   H+ [periplasm] + Protoheme [extracellular space] → H+ [cytosol] + Protoheme [periplasm]
   Genes: COBRAProtein381 and COBRAProtein13 and COBRAProtein14 and COBRAProtein15

1290. heme ABC transporter bhuTUV (PHEMEabcpp2)
   ATP [cytosol] + H2O [cytosol] + Protoheme [periplasm] → ADP [cytosol] + H+ [cytosol] + Protoheme [cytosol] + Phosphate [cytosol]
   Genes: COBRAProtein664 and COBRAProtein632 and COBRAProtein665

1291. not applicable (PHEMEtiex)
   Protoheme [periplasm] → Protoheme [extracellular space]

1292. dTMP transport via diffusion (extracellular to periplasm) (DTMPtex)
   dTMP [extracellular space] ⇌ dTMP [periplasm]

1293. dTMP phosphatase (periplasmic) (NTD5pp), EC 3.1.3.35, 3.1.3.5, 3.1.3.89
   dTMP + H2O → Phosphate + Thymidine  (periplasm)
   Genes: COBRAProtein23 or COBRAProtein24

1294. thymidine transport via diffusion (extracellular to periplasm) (THMDtex)
   Thymidine [extracellular space] ⇌ Thymidine [periplasm]

1295. Dihydroxyacetone transport via diffusion (extracellular to periplasm) (DHAtex)
   Dihydroxyacetone [extracellular space] ⇌ Dihydroxyacetone [periplasm]